408139.4 (emmamglass/ProbioticsAndWomensHealth): Metabolism of xenobiotics by cytochrome P450
Organism: Leptospira kmetyi
29 reactions and 16 genes.
The model file names no subsystems; reactions are grouped by the subsystem or pathway that their identifiers have in BiGG, VMH, KEGG or MetaCyc, so a group may be only a fragment of its pathway.
The model names genes by KEGG entries, such as lkm:EFP84_13865. These are probably homologs, not this organism's own genes.

1. glutathione-S-transferase (rxn16246_c), EC 2.5.1.18
   2,3-Epoxyaflatoxin B1 + GSH <=> Aflatoxin B1exo-8,9-epoxide-GSH  (cytosol)
   Genes: lkm:EFP84_13865 or ppul:RO07_15640 or lkm:EFP84_02305 or pma:Pro_0130 or cuh:BJN34_14190 or rso:RSc0992 or sjp:SJA_C1-19860 or rse:F504_955 or lkm:EFP84_03595

2. 1,1-Dichloroethylene-Epoxide:Glutathione S-(Chloroepoxyethyl)Transferase [2-(S-Glutathionyl)Acetyl-Chloride-Forming] (rxn04895_c), EC 2.5.1.18
   2,2-Dichlorooxirane + GSH <=> 2-(S-Glutathionyl)acetyl chloride + H+ + Cl-  (cytosol)
   Genes: lkm:EFP84_13865 or ppul:RO07_15640 or lkm:EFP84_02305 or pma:Pro_0130 or cuh:BJN34_14190 or rso:RSc0992 or sjp:SJA_C1-19860 or rse:F504_955 or lkm:EFP84_03595

3. Trichloroethene:Glutathione S-(1,2-Dichlorovinyl)Transferase (rxn04903_c), EC 2.5.1.18
   TCE + GSH <=> DCVG + H+ + Cl-  (cytosol)
   Genes: lkm:EFP84_13865 or ppul:RO07_15640 or lkm:EFP84_02305 or pma:Pro_0130 or cuh:BJN34_14190 or rso:RSc0992 or sjp:SJA_C1-19860 or rse:F504_955 or lkm:EFP84_03595

4. 2-(S-Glutathionyl)Acetyl-Chloride:Glutathione 2-(S-Glutathionyl)Acetyltransferase (rxn07181_c), EC 2.5.1.18
   GSH + 2-(S-Glutathionyl)acetyl chloride <=> 2-(S-Glutathionyl)acetyl glutathione + H+ + Cl-  (cytosol)
   Genes: lkm:EFP84_13865 or ppul:RO07_15640 or lkm:EFP84_02305 or pma:Pro_0130 or cuh:BJN34_14190 or rso:RSc0992 or sjp:SJA_C1-19860 or rse:F504_955 or lkm:EFP84_03595

5. Chloroacetyl-Chloride:Glutathione S-Chloroacetyltransferase (rxn04896_c), EC 2.5.1.18
   Chloroacetyl chloride + GSH <=> S-(2-Chloroacetyl)glutathione + H+ + Cl-  (cytosol)
   Genes: lkm:EFP84_13865 or ppul:RO07_15640 or lkm:EFP84_02305 or pma:Pro_0130 or cuh:BJN34_14190 or rso:RSc0992 or sjp:SJA_C1-19860 or rse:F504_955 or lkm:EFP84_03595

6. 1-Nitro-5-Hydroxy-6-Glutathionyl-5,6-Dihydronaphthalene Glutathione-Lyase (Epoxide-Forming) (rxn04832_c), EC 2.5.1.18
   1-Nitronaphthalene-5,6-oxide + GSH <=> 1-Nitro-5-hydroxy-6-glutathionyl-5,6-dihydronaphthalene  (cytosol)
   Genes: lkm:EFP84_13865 or ppul:RO07_15640 or lkm:EFP84_02305 or pma:Pro_0130 or cuh:BJN34_14190 or rso:RSc0992 or sjp:SJA_C1-19860 or rse:F504_955 or lkm:EFP84_03595

7. 1-Nitro-7-Hydroxy-8-Glutathionyl-7,8-Dihydronaphthalene Glutathione-Lyase (Epoxide-Forming) (rxn04830_c), EC 2.5.1.18
   1-Nitronaphthalene-7,8-oxide + GSH <=> 1-Nitro-7-hydroxy-8-glutathionyl-7,8-dihydronaphthalene  (cytosol)
   Genes: lkm:EFP84_13865 or ppul:RO07_15640 or lkm:EFP84_02305 or pma:Pro_0130 or cuh:BJN34_14190 or rso:RSc0992 or sjp:SJA_C1-19860 or rse:F504_955 or lkm:EFP84_03595

8. 2,3-Dihydro-2-S-Glutathionyl-3-Hydroxy Bromobenzene Glutathione-Lyase (Epoxide-Forming) (rxn04873_c), EC 2.5.1.18
   Bromobenzene-2,3-oxide + GSH <=> 2,3-Dihydro-2-S-glutathionyl-3-hydroxy bromobenzene  (cytosol)
   Genes: lkm:EFP84_13865 or ppul:RO07_15640 or lkm:EFP84_02305 or pma:Pro_0130 or cuh:BJN34_14190 or rso:RSc0992 or sjp:SJA_C1-19860 or rse:F504_955 or lkm:EFP84_03595

9. (1S)-Hydroxy-(2S)-Glutathionyl-1,2-Dihydronaphthalene Glutathione-Lyase (Epoxide-Forming) (rxn04811_c), EC 2.5.1.18
   (1S,2R)-Naphthalene epoxide + GSH <=> (1S)-Hydroxy-(2S)-glutathionyl-1,2-dihydronaphthalene  (cytosol)
   Genes: lkm:EFP84_13865 or ppul:RO07_15640 or lkm:EFP84_02305 or pma:Pro_0130 or cuh:BJN34_14190 or rso:RSc0992 or sjp:SJA_C1-19860 or rse:F504_955 or lkm:EFP84_03595

10. S-(2,2-Dichloro-1-Hydroxy)Ethyl-Glutathione 2,2-Dichloroacetaldehyde-Lyase (Glutathione-Forming) (rxn04894_c), EC 2.5.1.18
   2,2-Dichloroacetaldehyde + GSH <=> S-(2,2-Dichloro-1-hydroxy)ethyl glutathione  (cytosol)
   Genes: lkm:EFP84_13865 or ppul:RO07_15640 or lkm:EFP84_02305 or pma:Pro_0130 or cuh:BJN34_14190 or rso:RSc0992 or sjp:SJA_C1-19860 or rse:F504_955 or lkm:EFP84_03595

11. 4,5-Dihydro-4-Hydroxy-5-S-Glutathionyl-Benzo[A]Pyrene Glutathione-Lyase (Epoxide-Forming) (rxn04886_c), EC 2.5.1.18
   Benzo[a]pyrene-4,5-oxide + GSH <=> 4,5-Dihydro-4-hydroxy-5-S-glutathionyl-benzo[a]pyrene  (cytosol)
   Genes: lkm:EFP84_13865 or ppul:RO07_15640 or lkm:EFP84_02305 or pma:Pro_0130 or cuh:BJN34_14190 or rso:RSc0992 or sjp:SJA_C1-19860 or rse:F504_955 or lkm:EFP84_03595

12. 2-Bromoacetaldehyde:Glutathione S-(Formylmethyl)Transferase (rxn31883_c), EC 2.5.1.18
   2-Bromoacetaldehyde + GSH <=> HBr + S-(Formylmethyl)glutathione + H+  (cytosol)
   Genes: lkm:EFP84_13865 or ppul:RO07_15640 or lkm:EFP84_02305 or pma:Pro_0130 or cuh:BJN34_14190 or rso:RSc0992 or sjp:SJA_C1-19860 or rse:F504_955 or lkm:EFP84_03595

13. 1,2-Dibromoethane:Glutathione Ethylenetransferase (rxn32152_c), EC 2.5.1.18
   1,2-Dibromoethane + GSH <=> Glutathione episulfonium ion + H+ + 2 HBr  (cytosol)
   Genes: lkm:EFP84_13865 or ppul:RO07_15640 or lkm:EFP84_02305 or pma:Pro_0130 or cuh:BJN34_14190 or rso:RSc0992 or sjp:SJA_C1-19860 or rse:F504_955 or lkm:EFP84_03595

14. (1R)-Glutathionyl-(2R)-Hydroxy-1,2-Dihydronaphthalene Glutathione-Lyase (Epoxide-Forming) (rxn04810_c), EC 2.5.1.18
   GSH + (1S,2R)-Naphthalene epoxide <=> (1R)-Glutathionyl-(2R)-hydroxy-1,2-dihydronaphthalene  (cytosol)
   Genes: lkm:EFP84_13865 or ppul:RO07_15640 or lkm:EFP84_02305 or pma:Pro_0130 or cuh:BJN34_14190 or rso:RSc0992 or sjp:SJA_C1-19860 or rse:F504_955 or lkm:EFP84_03595

15. 3,4-Dihydro-3-Hydroxy-4-S-Glutathionyl Bromobenzene Glutathione-Lyase (Epoxide-Forming) (rxn04872_c), EC 2.5.1.18
   Bromobenzene-3,4-oxide + GSH <=> 3,4-Dihydro-3-hydroxy-4-S-glutathionyl bromobenzene  (cytosol)
   Genes: lkm:EFP84_13865 or ppul:RO07_15640 or lkm:EFP84_02305 or pma:Pro_0130 or cuh:BJN34_14190 or rso:RSc0992 or sjp:SJA_C1-19860 or rse:F504_955 or lkm:EFP84_03595

16. 1-Nitro-5-Glutathionyl-6-Hydroxy-5,6-Dihydronaphthalene Glutathione-Lyase (Epoxide-Forming) (rxn04833_c), EC 2.5.1.18
   GSH + 1-Nitronaphthalene-5,6-oxide <=> 1-Nitro-5-glutathionyl-6-hydroxy-5,6-dihydronaphthalene  (cytosol)
   Genes: lkm:EFP84_13865 or ppul:RO07_15640 or lkm:EFP84_02305 or pma:Pro_0130 or cuh:BJN34_14190 or rso:RSc0992 or sjp:SJA_C1-19860 or rse:F504_955 or lkm:EFP84_03595

17. (1R)-Hydroxy-(2R)-Glutathionyl-1,2-Dihydronaphthalene Glutathione-Lyase (Epoxide-Forming) (rxn04809_c), EC 2.5.1.18
   (1R,2S)-Naphthalene epoxide + GSH <=> (1R)-Hydroxy-(2R)-glutathionyl-1,2-dihydronaphthalene  (cytosol)
   Genes: lkm:EFP84_13865 or ppul:RO07_15640 or lkm:EFP84_02305 or pma:Pro_0130 or cuh:BJN34_14190 or rso:RSc0992 or sjp:SJA_C1-19860 or rse:F504_955 or lkm:EFP84_03595

18. 1-Nitro-7-Glutathionyl-8-Hydroxy-7,8-Dihydronaphthalene Glutathione-Lyase (Epoxide-Forming) (rxn04831_c), EC 2.5.1.18
   GSH + 1-Nitronaphthalene-7,8-oxide <=> 1-Nitro-7-glutathionyl-8-hydroxy-7,8-dihydronaphthalene  (cytosol)
   Genes: lkm:EFP84_13865 or ppul:RO07_15640 or lkm:EFP84_02305 or pma:Pro_0130 or cuh:BJN34_14190 or rso:RSc0992 or sjp:SJA_C1-19860 or rse:F504_955 or lkm:EFP84_03595

19. bromobenzene-3,4-oxide hydrolase (rxn04874_c), EC 3.3.2.9
   H2O + Bromobenzene-3,4-oxide <=> Bromobenzene-3,4-dihydrodiol  (cytosol)
   Genes: bcl:ABC1387

20. (1R,2S)-naphthalene 1,2-oxide hydrolase (rxn15644_c), EC 3.3.2.9
   H2O + (1R,2S)-Naphthalene epoxide <=> trans-1,2-Dihydronaphthalene-1,2-diol  (cytosol)
   Genes: bcl:ABC1387

21. epoxide hydrolase (rxn16247_c), EC 3.3.2.9
   H2O + 2,3-Epoxyaflatoxin B1 <=> Aflatoxin B1 diol  (cytosol)
   Genes: bcl:ABC1387

22. microsomal epoxide hydrolase (rxn16254_c), EC 3.3.2.9
   1a,11b-Dihydro-4,9-dimethylbenz[a]anthra[3,4-b]oxirene + H2O <=> trans-3,4-Dihydro-3,4-dihydroxy-7,12-dimethylbenz[a]anthracene  (cytosol)
   Genes: bcl:ABC1387

23. (1S,2R)-naphthalene 1,2-oxide hydrolase (rxn32737_c), EC 3.3.2.9
   H2O + (1S,2R)-Naphthalene epoxide <=> 1,2-Dihydronaphthalene-1,2-diol  (cytosol)
   Genes: bcl:ABC1387

24. benzo[a]pyrene-7,8-oxide hydrolase (rxn15651_c), EC 3.3.2.9
   Benzo[a]pyrene-7,8-oxide + H2O <=> Benzo[a]pyrene-cis-7,8-dihydrodiol  (cytosol)
   Genes: bcl:ABC1387

25. 7,8-dihydro-7-hydroxy-8-S-glutathionyl-benzo[a]pyrene hydrolase (rxn15652_c), EC 2.5.1.18
   Benzo[a]pyrene-cis-7,8-dihydrodiol + GSH <=> 7,8-Dihydro-7-hydroxy-8-S-glutathionyl-benzo[a]pyrene + H2O  (cytosol)
   Genes: lkm:EFP84_13865 or ppul:RO07_15640 or lkm:EFP84_02305 or pma:Pro_0130 or cuh:BJN34_14190 or rso:RSc0992 or sjp:SJA_C1-19860 or rse:F504_955 or lkm:EFP84_03595

26. 1-nitronaphthalene-5,6-oxide hydrolase (rxn04834_c), EC 3.3.2.9
   H2O + 1-Nitronaphthalene-5,6-oxide <=> 1,2-Dihydro-5-nitro-1,2-naphthalenediol  (cytosol)
   Genes: bcl:ABC1387

27. microsomal epoxide hydrolase (rxn16280_c), EC 3.3.2.9
   7,12-Dimethylbenz[a]anthracene 5,6-oxide + H2O <=> trans-5,6-Dihydro-5,6-dihydroxy-7,12-dimethylbenz[a]anthracene  (cytosol)
   Genes: bcl:ABC1387

28. bromobenzene-2,3-oxide hydrolase (rxn04875_c), EC 3.3.2.9
   H2O + Bromobenzene-2,3-oxide <=> Bromobenzene-2,3-dihydrodiol  (cytosol)
   Genes: bcl:ABC1387

29. Trichloroethanol:NAD+ oxidoreductase (rxn32682_c), EC 1.1.1.1
   Chloral hydrate + NADH + H+ <=> Trichloroethanol + H2O + NAD  (cytosol)
   Genes: lil:LA_0325 or tpe:Tpen_1516 or lic:LIC_11357 or bxe:Bxe_C1266 or laj:A0128_04240 or lfu:HR49_11570

Genes: lkm:EFP84_13865, ppul:RO07_15640, lkm:EFP84_02305, pma:Pro_0130, cuh:BJN34_14190, rso:RSc0992, sjp:SJA_C1-19860, rse:F504_955, lkm:EFP84_03595, bcl:ABC1387, lil:LA_0325, tpe:Tpen_1516, lic:LIC_11357, bxe:Bxe_C1266, laj:A0128_04240, lfu:HR49_11570